GCA_900200035.1 (dienerlab/2026_strain_course): tunicamycin biosynthesis
Organism: an organism or community that the file does not name
30 reactions and 10 genes.

- H2O + NAD -> 2 H+ + AMP + Nicotinamide ribonucleotide in the cytosol. NAD+ phosphohydrolase (EC 3.6.1.22), encoded by FZTC01000008_1_24 or FZTC01000022_1_172 or FZTC01000045_1_128 or FZTC01000053_1_76.
- H2O + Nicotinamide ribonucleotide -> Phosphate + N-Ribosylnicotinamide in the cytosol. Nicotinamide ribonucleotide phosphohydrolase (EC 3.1.3.5), encoded by FZTC01000012_1_193 or FZTC01000014_1_120 or FZTC01000015_1_157 or FZTC01000015_1_294 or FZTC01000015_1_618 or FZTC01000052_1_50.
- H2O + FAD -> 2 H+ + AMP + FMN in the cytosol. FAD nucleotidohydrolase (EC 3.6.1.23, 3.6.1.9), encoded by FZTC01000022_1_172 or FZTC01000045_1_128 or FZTC01000053_1_76.
- H2O + AMP -> Phosphate + Adenosine in the cytosol. Adenosine 5'-monophosphate phosphohydrolase (EC 3.1.3.5), encoded by FZTC01000012_1_193 or FZTC01000014_1_120 or FZTC01000015_1_157 or FZTC01000015_1_294 or FZTC01000015_1_618 or FZTC01000052_1_50.
- H2O + UDP-glucose -> 2 H+ + UMP + Glucose-1-phosphate in the cytosol. UDP-glucose glucophosphohydrolase (EC 3.6.1.23, 3.6.1.9), encoded by FZTC01000022_1_172 or FZTC01000045_1_128 or FZTC01000053_1_76.
- H2O + UMP -> Phosphate + Uridine in the cytosol. Uridine 5'-monophosphate phosphohydrolase (EC 3.1.3.5), encoded by FZTC01000012_1_193 or FZTC01000014_1_120 or FZTC01000015_1_157 or FZTC01000015_1_294 or FZTC01000015_1_618 or FZTC01000052_1_50.
- H2O + GTP -> PPi + 2 H+ + GMP in the cytosol. GTP diphosphohydrolase (diphosphate-forming) (EC 3.6.1.23, 3.6.1.9), encoded by FZTC01000022_1_172 or FZTC01000045_1_128 or FZTC01000053_1_76.
- H2O + GMP -> Phosphate + Guanosine in the cytosol. Guanosine 5'-monophosphate phosphohydrolase (EC 3.1.3.5), encoded by FZTC01000012_1_193 or FZTC01000014_1_120 or FZTC01000015_1_157 or FZTC01000015_1_294 or FZTC01000015_1_618 or FZTC01000052_1_50.
- H2O + 3-phosphoadenylylsulfate -> 2 H+ + Adenosine 3-5-bisphosphate + Sulfate in the cytosol. 3'-phosphoadenylyl-sulfate sulfohydrolase (EC 3.6.1.23, 3.6.1.9), encoded by FZTC01000022_1_172 or FZTC01000045_1_128 or FZTC01000053_1_76.
- H2O + CMP -> Phosphate + Cytidine in the cytosol. Cytidine-5'-monophosphate phosphohydrolase (EC 3.1.3.5), encoded by FZTC01000012_1_193 or FZTC01000014_1_120 or FZTC01000015_1_157 or FZTC01000015_1_294 or FZTC01000015_1_618 or FZTC01000052_1_50.
- H2O + UTP -> PPi + 2 H+ + UMP in the cytosol. Uridine triphosphate pyrophosphohydrolase (EC 3.6.1.23, 3.6.1.9), encoded by FZTC01000022_1_172 or FZTC01000045_1_128 or FZTC01000053_1_76.
- H2O + ITP -> PPi + 2 H+ + IMP in the cytosol. Inosine 5'-triphosphate pyrophosphohydrolase (EC 3.6.1.23, 3.6.1.9), encoded by FZTC01000022_1_172 or FZTC01000045_1_128 or FZTC01000053_1_76.
- H2O + IMP -> Phosphate + Inosine in the cytosol. Inosine 5'-monophosphate phosphohydrolase (EC 3.1.3.5), encoded by FZTC01000012_1_193 or FZTC01000014_1_120 or FZTC01000015_1_157 or FZTC01000015_1_294 or FZTC01000015_1_618 or FZTC01000052_1_50.
- H2O + dTMP -> Phosphate + Thymidine in the cytosol. Thymidylate 5'-phosphohydrolase (EC 3.1.3.5), encoded by FZTC01000012_1_193 or FZTC01000014_1_120 or FZTC01000015_1_157 or FZTC01000015_1_294 or FZTC01000015_1_618 or FZTC01000052_1_50.
- H2O + dCMP -> Phosphate + Deoxycytidine in the cytosol. 2'-Deoxycytidine 5'-monophosphate phosphohydrolase (EC 3.1.3.5), encoded by FZTC01000012_1_193 or FZTC01000014_1_120 or FZTC01000015_1_157 or FZTC01000015_1_294 or FZTC01000015_1_618 or FZTC01000052_1_50.
- H2O + dGTP -> PPi + 2 H+ + dGMP in the cytosol. 2'-Deoxyguanosine 5'-triphosphate diphosphohydrolase (EC 3.6.1.23, 3.6.1.9), encoded by FZTC01000022_1_172 or FZTC01000045_1_128 or FZTC01000053_1_76.
- H2O + dGMP -> Phosphate + Deoxyguanosine in the cytosol. 2'-Deoxyguanosine 5'-monophosphate phosphohydrolase (EC 3.1.3.5), encoded by FZTC01000012_1_193 or FZTC01000014_1_120 or FZTC01000015_1_157 or FZTC01000015_1_294 or FZTC01000015_1_618 or FZTC01000052_1_50.
- H2O + dAMP -> Phosphate + Deoxyadenosine in the cytosol. 2'-Deoxyadenosine 5'-monophosphate phosphohydrolase (EC 3.1.3.5), encoded by FZTC01000012_1_193 or FZTC01000014_1_120 or FZTC01000015_1_157 or FZTC01000015_1_294 or FZTC01000015_1_618 or FZTC01000052_1_50.
- H2O + dUTP -> PPi + 2 H+ + dUMP in the cytosol. dUTP nucleotidohydrolase (EC 3.6.1.23, 3.6.1.9), encoded by FZTC01000022_1_172 or FZTC01000045_1_128 or FZTC01000053_1_76.
- H2O + dUMP -> Phosphate + Deoxyuridine in the cytosol. 2'-Deoxyuridine 5'-monophosphate phosphohydrolase (EC 3.1.3.5), encoded by FZTC01000012_1_193 or FZTC01000014_1_120 or FZTC01000015_1_157 or FZTC01000015_1_294 or FZTC01000015_1_618 or FZTC01000052_1_50.
- H2O + XTP -> PPi + 2 H+ + XMP in the cytosol. XTP pyrophosphohydrolase (EC 3.6.1.23, 3.6.1.9), encoded by FZTC01000022_1_172 or FZTC01000045_1_128 or FZTC01000053_1_76.
- H2O + XMP -> Phosphate + Xanthosine in the cytosol. Xanthosine 5'-phosphate phosphohydrolase (EC 3.1.3.5), encoded by FZTC01000012_1_193 or FZTC01000014_1_120 or FZTC01000015_1_157 or FZTC01000015_1_294 or FZTC01000015_1_618 or FZTC01000052_1_50.
- H2O + Deamido-NAD -> 2 H+ + AMP + Nicotinate ribonucleotide in the cytosol. Deamino-NAD+ nucleotidohydrolase (EC 3.6.1.22), encoded by FZTC01000008_1_24 or FZTC01000022_1_172 or FZTC01000045_1_128 or FZTC01000053_1_76.
- H2O + Nicotinate ribonucleotide -> Phosphate + Nicotinate D-ribonucleoside in the cytosol. Nicotinate D-ribonucleotide phosphohydrolase (EC 3.1.3.5), encoded by FZTC01000012_1_193 or FZTC01000014_1_120 or FZTC01000015_1_157 or FZTC01000015_1_294 or FZTC01000015_1_618 or FZTC01000052_1_50.
- H2O + Dephospho-CoA -> 2 H+ + AMP + Phosphopantetheine in the cytosol. Dephospho-CoA nucleotidohydrolase (EC 3.6.1.23, 3.6.1.9), encoded by FZTC01000022_1_172 or FZTC01000045_1_128 or FZTC01000053_1_76.
- H2O + dITP -> PPi + 2 H+ + dIMP in the cytosol. 2'-Deoxyinosine-5'-triphosphate pyrophosphohydrolase (EC 3.6.1.23, 3.6.1.9), encoded by FZTC01000022_1_172 or FZTC01000045_1_128 or FZTC01000053_1_76.
- H2O + dIMP -> Phosphate + Deoxyinosine in the cytosol. 5'-nucleotidase (dIMP) (EC 3.1.3.5), encoded by FZTC01000012_1_193 or FZTC01000014_1_120 or FZTC01000015_1_157 or FZTC01000015_1_294 or FZTC01000015_1_618 or FZTC01000052_1_50.
- H2O + 5'-Ribonucleotide -> Phosphate + H+ + Ribonucleoside in the cytosol. 5'-ribonucleotide phosphohydrolase (EC 3.1.3.5), encoded by FZTC01000012_1_193 or FZTC01000014_1_120 or FZTC01000015_1_157 or FZTC01000015_1_294 or FZTC01000015_1_618 or FZTC01000052_1_50.
- H2O + Dinucleotide -> 2 Mononucleotide in the cytosol. Dinucleotide nucleotidohydrolase (EC 3.6.1.23, 3.6.1.9), encoded by FZTC01000022_1_172 or FZTC01000045_1_128 or FZTC01000053_1_76.
- H2O + 6-Thioinosine-5'-triphosphate -> PPi + H+ + 6-Thioinosine 5'-monophosphate in the cytosol. inosine triphosphate pyrophosphatase (EC 3.6.1.23, 3.6.1.9), encoded by FZTC01000022_1_172 or FZTC01000045_1_128 or FZTC01000053_1_76.